Reactions with no subsystem in an organism or community that the file does not name (part 3 of 5)
Subsystem of organ_specific_metabolic_network_Adipose_Aggregate (cfoguet/cobrafunctions), a genome-scale metabolic model of an organism or community that the file does not name. It holds 832 reactions and 757 genes.

351. Fatty-Acid- Coenzyme A Ligase (Hexadecenoate) (Adipocytes_fasting_FACOAL161)
   ATP + CoA + Palmitoleic acid -> AMP + Palmitoleyl CoA + Pyrophosphate  (cytosol)
   Genes: 2180 or 81616

352. Lipase (Adipocytes_fasting_LPS3)
   H2O + Monoacylglycerol 2 -> Glycerol + Hydrogen Ion + 0.166 Palmitic acid + 0.166 Palmitoleic acid + 0.166 Stearic acid + 0.333 Oleic acid + 0.166 Myristic acid  (cytosol)
   Genes: 11343 or 11343

353. Glycerol Kinase (Adipocytes_fasting_GLYK)
   ATP + Glycerol -> ADP + Glycerol 3-phosphate + Hydrogen Ion  (cytosol)
   Genes: 2710 or 2712 or 2710 or 2713

354. Phosphatidyl-CMP: Glycerophosphate Phosphatidyltransferase (Adipocytes_fasting_PGPPT)
   Cytidine-5'-Diphosphate-Diacylglycerol + Glycerol 3-phosphate -> Cytidine monophosphate + Hydrogen Ion + Phosphatidyl Glycerol Phosphate  (cytosol)
   Genes: 9489

355. Fatty-Acid- Coenzyme A Ligase (Tetradecanoate) (Adipocytes_fasting_FACOAL140i)
   ATP + CoA + Myristic acid -> AMP + Pyrophosphate + Tetradecanoyl-CoA  (cytosol)
   Genes: 2181

356. Sphingomyelin Phosphodiesterase (Adipocytes_fasting_HMR_0795)
   H2O + Sphingomyelin -> Phosphorylcholine + N-Acylsphingosine + Hydrogen Ion  (cytosol)
   Genes: 55512 or 6610 or 55627 or 6609 or 339221

357. Aminoacetone:Oxygen Oxidoreductase (Deaminating) (Flavin-Containing) (Adipocytes_fasting_AACTOOR)
   Aminoacetone + H2O + Oxygen -> Hydrogen peroxide + Pyruvaldehyde + Ammonia  (cytosol)
   Genes: 8639

358. N-Acetylglucosamine Kinase (Adipocytes_fasting_ACGAMK)
   N-Acetyl-D-glucosamine + ATP -> N-Acetyl-D-Glucosamine 6-Phosphate + ADP + Hydrogen Ion  (cytosol)
   Genes: 55577

359. Acetylcholinesterase (Adipocytes_fasting_ACHEe)
   Acetylcholine + H2O -> Acetic acid + Choline + Hydrogen Ion  (extracellular space)
   Genes: 43 or 43

360. "Superoxide Dismutase, Extracellular" (Adipocytes_fasting_SPODMe)
   2 Hydrogen Ion + 2 Superoxide -> Hydrogen peroxide + Oxygen  (extracellular space)
   Genes: 6649

361. Carbonic Acid Hydro-Lyase (Adipocytes_fasting_r1418)
   Hydrogen Ion + Hydrogen carbonate <-> CO2 + H2O  (extracellular space)
   Genes: 771 or 760 or 768 or 23632 or 765 or 759 or 762 or 766 or 767 or 377677

362. CDP Diphosphohydrolase (Adipocytes_fasting_r0139)
   CDP + H2O <-> Cytidine monophosphate + Hydrogen Ion + Phosphate  (extracellular space)
   Genes: 953 or 956 or 377841

363. DTDP Diphosphohydrolase (Adipocytes_fasting_r0494)
   dTDP + H2O <-> 5-Thymidylic acid + Hydrogen Ion + Phosphate  (extracellular space)
   Genes: 953 or 956 or 377841

364. DTTP Nucleotidohydrolase (Adipocytes_fasting_r0497)
   Thymidine 5'-triphosphate + H2O <-> dTDP + Hydrogen Ion + Phosphate  (extracellular space)
   Genes: 953 or 956 or 377841

365. ATP-Citrate Lyase (Adipocytes_fasting_ACITL)
   ATP + Citric acid + CoA -> Acetyl-CoA + ADP + Oxalacetic acid + Phosphate  (cytosol)
   Genes: 47 or 47

366. "Adenylate Kinase, Mitochondrial" (Adipocytes_fasting_ADK1m)
   AMP + ATP <-> 2 ADP  (mitochondrion)
   Genes: 205 or 205 or 204 or 204 or 204 or 205

367. Adenylate Cyclase (Adipocytes_fasting_ADNCYC)
   ATP -> Cyclic AMP + Pyrophosphate  (cytosol)
   Genes: 112 or 55811 or 109 or 112 or 114 or 108 or 113 or 107 or 196883 or 115 or 111

368. "3', 5'-Cyclic-Nucleotide Phosphodiesterase" (Adipocytes_fasting_PDE1)
   Cyclic AMP + H2O -> AMP + Hydrogen Ion  (cytosol)
   Genes: 5139 or 5142 or 5151 or 5153 or 5150 or 5143 or 5150 or 5137 or 5144 or 5136 or 5140 or 5151 or 10846 or 5151 or 5140 or 5141 or 5138 or 5136 or 5151 or 5151 or 27115 or 50940 or 8622

369. Carnitine Transferase (Adipocytes_fasting_ADRNCPT2)
   Ocosatetraenoylcarnitine + CoA -> Adrenyl coenzyme A + L-Carnitine  (mitochondrion)
   Genes: 1376

370. Beta Oxidation of Long Chain Fatty Acid (Adipocytes_fasting_FAOXC2242046m)
   Adrenyl coenzyme A + CoA + FAD + H2O + NAD -> Acetyl-CoA + Arachidonyl-CoA + FADH + Hydrogen Ion + NADH  (mitochondrion)
   Genes: 34 or 35

371. "Acetyl Coenzyme A C-Acetyltransferase, Mitochondrial" (Adipocytes_fasting_ACACT10m)
   2-Methylacetoacetyl-CoA + CoA <-> Acetyl-CoA + Propionyl-CoA  (mitochondrion)
   Genes: 38 or 3032 or 10449

372. "Acetyl Coenzyme A C-Acetyltransferase, Mitochondrial" (Adipocytes_fasting_ACACT1rm)
   2 Acetyl-CoA -> Acetoacetyl-CoA + CoA  (mitochondrion)
   Genes: (3030 or 3032) or 38

373. Hydroxymethylglutaryl Coenzyme A Synthase (Ir) (Adipocytes_fasting_HMGCOASim)
   Acetoacetyl-CoA + Acetyl-CoA + H2O -> CoA + Hydrogen Ion + 3-Hydroxy-3-methylglutaryl-CoA  (mitochondrion)
   Genes: 3158

374. 3- (4-Hydroxyphenyl-)Lactate Formation (Adipocytes_fasting_34HPLFM)
   4-Hydroxyphenylpyruvic acid + Hydrogen Ion + NADH -> Hydroxyphenyllactic acid + NAD  (mitochondrion)

375. 4-Hydroxycinnamate Formation (Adipocytes_fasting_T4HCINNMFM)
   Hydroxyphenyllactic acid -> 4-Hydroxycinnamic acid + H2O  (mitochondrion)

376. P-Coumaroyl Coenzyme A Formation (Adipocytes_fasting_COUCOAFm)
   4-Hydroxycinnamic acid + ATP + CoA -> AMP + P-Coumaroyl Coenzyme A + Pyrophosphate  (mitochondrion)

377. 4-Hydroxybenzoyl Coenzyme A Formation (Adipocytes_fasting_4HBZCOAFm)
   CoA + P-Coumaroyl Coenzyme A + H2O + NAD -> 4-hydroxybenzoyl-CoA + Acetyl-CoA + Hydrogen Ion + NADH  (mitochondrion)

378. 4-Hydroxybenzoate Formation (Adipocytes_fasting_4HBZFm)
   4-hydroxybenzoyl-CoA + H2O -> 4-Hydroxybenzoic acid + CoA + Hydrogen Ion  (mitochondrion)

379. Hydroxybenzoate Decaprenyltransferase (Adipocytes_fasting_HBZOPT10m)
   4-Hydroxybenzoic acid + All Trans Decaprenyl Diphosphate -> 3-Decaprenyl-4-Hydroxybenzoate + Pyrophosphate  (mitochondrion)
   Genes: 27235

380. Hydroxylation of 3-Decaprenyl-4-Hydroxybenzoate (NADH) (Adipocytes_fasting_3DPHBH1)
   3-Decaprenyl-4-Hydroxybenzoate + Hydrogen Ion + NADH + Oxygen -> "3,4-dihydroxy-5-all-trans-decaprenylbenzoate" + H2O + NAD  (mitochondrion)

381. Dihydroxydecaprenylbenzoate Methyltransferase (Adipocytes_fasting_DHDPBMTm)
   "3,4-dihydroxy-5-all-trans-decaprenylbenzoate" + S-Adenosylmethionine -> 3-methoxy-4-hydroxy-5-all-trans-decaprenylbenzoate + S-Adenosylhomocysteine + Hydrogen Ion  (mitochondrion)
   Genes: 51805

382. 3-Decaprenyl-4-Hydroxy-5-Methoxybenzoate Decarboxylation (Adipocytes_fasting_DPHMBDCm)
   3-methoxy-4-hydroxy-5-all-trans-decaprenylbenzoate + Hydrogen Ion -> 2-Decaprenyl-6-methoxyphenol + CO2  (mitochondrion)

383. Ubiquinone Biosynthesis Monooxgenase Coq6 (Adipocytes_fasting_COQ6m)
   2-Decaprenyl-6-methoxyphenol + Oxygen -> "2-Decaprenyl-6-methoxy-1,4-benzoquinone" + H2O  (mitochondrion)
   Genes: 51004 or 51004

384. Ubiquinone Biosynthesis Methyltransferase Coq5 (Adipocytes_fasting_COQ5m)
   "2-Decaprenyl-6-methoxy-1,4-benzoquinone" + S-Adenosylmethionine -> "2-Decaprenyl-6-methoxy-3-methyl-1,4-benzoquinone" + S-Adenosylhomocysteine + Hydrogen Ion  (mitochondrion)

385. Ubiquinone Biosynthesis Coq7 (Adipocytes_fasting_COQ7m)
   "2-Decaprenyl-6-methoxy-3-methyl-1,4-benzoquinone" + Hydrogen Ion + NADPH + Oxygen -> "2-Decaprenyl-5-Hydroxy-6-Methoxy-3-Methyl-1,4-Benzoquinone" + H2O + NADP  (mitochondrion)
   Genes: 10229

386. Methyltransferase Coq3 (Adipocytes_fasting_COQ3m)
   "2-Decaprenyl-5-Hydroxy-6-Methoxy-3-Methyl-1,4-Benzoquinone" + S-Adenosylmethionine -> S-Adenosylhomocysteine + Hydrogen Ion + Ubiquinone-1  (mitochondrion)
   Genes: 51805

387. Hydroxylation of 3-Decaprenyl-4-Hydroxybenzoate (NADPH) (Adipocytes_fasting_3DPHBH2)
   3-Decaprenyl-4-Hydroxybenzoate + Hydrogen Ion + NADPH + Oxygen -> "3,4-dihydroxy-5-all-trans-decaprenylbenzoate" + H2O + NADP  (mitochondrion)

388. "L-2-Amino-3-Oxobutanoate Decarboxylation, Mitochondrial (Spontaneous)" (Adipocytes_fasting_AOBUTDsm)
   L-2-Amino-3-oxobutanoic acid + Hydrogen Ion -> Aminoacetone + CO2  (mitochondrion)

389. Phosphatidate Cytidylyltransferase (Adipocytes_fasting_CDSm)
   Cytidine triphosphate + Hydrogen Ion + Phosphatidate -> Cytidine-5'-Diphosphate-Diacylglycerol + Pyrophosphate  (mitochondrion)
   Genes: 1040 or 8760

390. CDP-Diacylglycerol-Glycerol-3-Phosphate 3-Phosphatidyltransferase (Adipocytes_fasting_HMR_0582)
   Cytidine-5'-Diphosphate-Diacylglycerol + Glycerol 3-phosphate -> Cytidine monophosphate + Hydrogen Ion + Phosphatidyl Glycerol Phosphate  (mitochondrion)
   Genes: 9489

391. "Cytidylate Kinase (CMP), Mitochondrial" (Adipocytes_fasting_CYTK1m)
   ATP + Cytidine monophosphate -> ADP + CDP  (mitochondrion)
   Genes: 129607

392. "Nucleoside-Diphosphate Kinase (ATP:CDP), Mitochondrial" (Adipocytes_fasting_NDPK3m)
   ATP + CDP -> ADP + Cytidine triphosphate  (mitochondrion)
   Genes: 4833 or 10201

393. "Deoxycytidine Kinase, Mitochondrial (ATP)" (Adipocytes_fasting_DCK1m)
   ATP + Deoxycytidine <-> ADP + dCMP + Hydrogen Ion  (mitochondrion)

394. "L-Glutamate 5-Semialdehyde Dehydratase, Reversible, Mitochondrial" (Adipocytes_fasting_G5SADrm)
   L-Glutamic gamma-semialdehyde <-> 1-Pyrroline-5-Carboxylate + H2O + Hydrogen Ion  (mitochondrion)

395. "1-Pyrroline-5-Carboxylate Dehydrogenase, Mitochondrial" (Adipocytes_fasting_P5CDm)
   1-Pyrroline-5-Carboxylate + 2 H2O + NAD -> L-Glutamic acid + Hydrogen Ion + NADH  (mitochondrion)
   Genes: 8659 or 8659

396. Aspartate Transaminase (Adipocytes_fasting_ASPTAm)
   L-Glutamic acid + Oxalacetic acid -> Oxoglutaric acid + L-Aspartic acid  (mitochondrion)
   Genes: 2806

397. 2-Oxoglutarate Dehydrogenase (Adipocytes_fasting_AKGDm)
   Oxoglutaric acid + CoA + NAD -> CO2 + NADH + Succinyl-CoA  (mitochondrion)
   Genes: (4967 or 1738 or 8050 or 1743) or (4967 or 1738 or 8050 or 1743)

398. Methylmalonyl Coenzyme A Mutase (Adipocytes_fasting_MMMm)
   R-Methylmalonyl-CoA <-> Succinyl-CoA  (mitochondrion)
   Genes: 4594

399. 3-Oxoacid Coa-Transferase (Adipocytes_fasting_OCOAT1m)
   Acetoacetic acid + Succinyl-CoA -> Acetoacetyl-CoA + Succinic acid  (mitochondrion)
   Genes: 5019 or 64064

400. Succinate Dehydrogenase (Adipocytes_fasting_SUCD1m)
   FAD + Succinic acid <-> FADH + Fumaric acid  (mitochondrion)
   Genes: 6389 or 6392 or 6391 or 6390

401. RE1518M (Adipocytes_fasting_RE1518M)
   "Trans-2-Cis,Cis-5,8-Tetradecatrienoyl Coenzyme A" + FADH -> "Cis,Cis-Myristo-5,8-Dienoyl Coenzyme A" + FAD  (mitochondrion)
   Genes: 33 or 51

402. Acyl Coenzyme A Oxidase (Adipocytes_fasting_RE2998M)
   "Cis,Cis-Myristo-5,8-Dienoyl Coenzyme A" + Oxygen -> "Trans-2-Cis,Cis-5,8-Tetradecatrienoyl Coenzyme A" + Hydrogen peroxide  (mitochondrion)
   Genes: 51

403. Complex Ii Reaction for Respiratory Chain (Adipocytes_fasting_FADH2ETC)
   FADH + Ubiquinone-1 -> FAD + QH2  (mitochondrion)
   Genes: (2110 or 2109 or 2108) or (2109 or 2108)

404. "Fumarase, Mitochondrial" (Adipocytes_fasting_FUMm)
   Fumaric acid + H2O <-> L-Malic acid  (mitochondrion)
   Genes: 2271

405. "Malate Dehydrogenase, Mitochondrial" (Adipocytes_fasting_MDHm)
   L-Malic acid + NAD <-> Hydrogen Ion + NADH + Oxalacetic acid  (mitochondrion)
   Genes: 4191 or 4190

406. "Glutamate-5-Semialdehyde Dehydrogenase, Mitochondrial" (Adipocytes_fasting_G5SDym)
   L-Glutamic acid 5-phosphate + Hydrogen Ion + NADPH -> L-Glutamic gamma-semialdehyde + NADP + Phosphate  (mitochondrion)
   Genes: 5832

407. "Ornithine Transaminase Reversible, Mitochondrial" (Adipocytes_fasting_ORNTArm)
   Oxoglutaric acid + Ornithine <-> L-Glutamic gamma-semialdehyde + L-Glutamic acid  (mitochondrion)
   Genes: 4942

408. L-Glutamate 5-Semialdehyde:NAD+ Oxidoreductase (Adipocytes_fasting_r0074)
   L-Glutamic gamma-semialdehyde + H2O + NAD <-> L-Glutamic acid + 2 Hydrogen Ion + NADH  (mitochondrion)
   Genes: 8659

409. "Glutamate 5-Kinase, Mitochondrial" (Adipocytes_fasting_GLU5Km)
   ATP + L-Glutamic acid -> ADP + L-Glutamic acid 5-phosphate  (mitochondrion)
   Genes: 5832

410. "Glutamate Dehydrogenase (NAD), Mitochondrial" (Adipocytes_fasting_GLUDxm)
   L-Glutamic acid + H2O + NAD <-> Oxoglutaric acid + Hydrogen Ion + NADH + Ammonia  (mitochondrion)
   Genes: 2747 or 2746

411. "Glutamate Dehydrogenase (NADP), Mitochondrial" (Adipocytes_fasting_GLUDym)
   L-Glutamic acid + H2O + NADP <-> Oxoglutaric acid + Hydrogen Ion + NADPH + Ammonia  (mitochondrion)
   Genes: 2747 or 2746

412. Isocitrate Dehydrogenase (NADP+) (Adipocytes_fasting_ICDHyrm)
   Isocitric acid + NADP <-> Oxoglutaric acid + CO2 + NADPH  (mitochondrion)
   Genes: 3418

413. "Isoleucine Transaminase, Mitochondrial" (Adipocytes_fasting_ILETAm)
   Oxoglutaric acid + L-Isoleucine <-> 3-Methyl-2-Oxovaleric Acid + L-Glutamic acid  (mitochondrion)
   Genes: 587

414. 2-Oxoisovalerate Dehydrogenase (Acylating (Adipocytes_fasting_OIVD3m)
   3-Methyl-2-Oxovaleric Acid + CoA + NAD -> 2-Methylbutyryl-CoA + CO2 + NADH  (mitochondrion)
   Genes: (1629 or (594 or 593) or 1738) or (1629 or 1738 or (594 or 593))

415. "Acyl Coenzyme A Dehydrogenase (2-Methylbutanoyl Coenzyme A), Mitochondrial" (Adipocytes_fasting_ACOAD10m)
   2-Methylbutyryl-CoA + FAD -> Tiglyl-CoA + FADH  (mitochondrion)
   Genes: 36 or 34

416. "2-Methylprop-2-Enoyl Coenzyme A (2-Methylbut-2-Enoyl Coenzyme A), Mitochondrial" (Adipocytes_fasting_ECOAH9m)
   Tiglyl-CoA + H2O <-> 2-Methyl-3-hydroxybutyryl-CoA  (mitochondrion)
   Genes: 1892 or (3030 or 3032)

417. "3-Hydroxyacyl Coenzyme A Dehydrogenase (2-Methylacetoacetyl Coenzyme A), Mitochondrial" (Adipocytes_fasting_HACD9m)
   2-Methyl-3-hydroxybutyryl-CoA + NAD <-> 2-Methylacetoacetyl-CoA + Hydrogen Ion + NADH  (mitochondrion)
   Genes: 3028 or 1962 or 3033

418. "3-Hydroxyisobutyrate Dehydrogenase, Mitochondrial" (Adipocytes_fasting_HIBDm)
   (S)-3-Hydroxyisobutyric acid + NAD <-> 2-Methyl-3-oxopropanoic acid + Hydrogen Ion + NADH  (mitochondrion)
   Genes: 11112

419. "Malonate-Semialdehyde Dehydrogenase (Acetylating), Mitochondrial" (Adipocytes_fasting_MMTSADm)
   2-Methyl-3-oxopropanoic acid + CoA + NAD -> Hydrogen Ion + R-Methylmalonyl-CoA + NADH  (mitochondrion)

420. "Methenyltetrahydrifikate Cyclohydrolase, Mitochondrial" (Adipocytes_fasting_MTHFCm)
   H2O + "5,10-Methenyltetrahydrofolic acid" <-> 10-Formyltetrahydrofolate + Hydrogen Ion  (mitochondrion)
   Genes: 25902 or 10797

421. "Cytochrome P450 11A1, Mitochondrial [Precursor]" (Adipocytes_fasting_P45011A1m)
   Cholesterol + Hydrogen Ion + NADPH + 2 Oxygen -> 4-Methylpentanal + 2 H2O + NADP + Pregnenolone  (mitochondrion)
   Genes: 1583

422. Steroid 11-Beta-Hydroxylase (Adipocytes_fasting_P45011B12m)
   Cortexolone + Hydrogen Ion + NADPH + Oxygen -> Cortisol + H2O + NADP  (mitochondrion)
   Genes: 1584

423. Steroid 11-Beta-Hydroxylase (Adipocytes_fasting_P45011B21m)
   Deoxycorticosterone + Hydrogen Ion + NADPH + 2 Oxygen -> Aldosterone + 2 H2O + NADP  (mitochondrion)
   Genes: 1585

424. Cytochrome P450 27 (Adipocytes_fasting_P45027A1m)
   Cholesterol + Hydrogen Ion + NADPH + Oxygen -> H2O + NADP + 27-Hydroxycholesterol  (mitochondrion)
   Genes: 1593

425. "Pyrroline-5-Carboxylate Reductase, Mitochondrial" (Adipocytes_fasting_P5CRm)
   1-Pyrroline-5-Carboxylate + 2 Hydrogen Ion + NADPH -> NADP + L-Proline  (mitochondrion)
   Genes: 5831 or 5831

426. "Proline Dehydrogenase, Mitochondrial" (Adipocytes_fasting_PROD2m)
   FAD + L-Proline -> 1-Pyrroline-5-Carboxylate + FADH + Hydrogen Ion  (mitochondrion)
   Genes: 5625

427. Superoxide Dismutase (Adipocytes_fasting_SPODMm)
   2 Hydrogen Ion + 2 Superoxide -> Hydrogen peroxide + Oxygen  (mitochondrion)
   Genes: 6648

428. Ec:1.1.1.42 (Adipocytes_fasting_r0425)
   Oxalosuccinic acid + Hydrogen Ion + NADH -> Isocitric acid + NAD  (mitochondrion)
   Genes: (3421 or 3420 or 3419) or 3417 or 3418

429. Aconitate Hydratase (Adipocytes_fasting_ACONTm)
   Citric acid <-> Isocitric acid  (mitochondrion)
   Genes: 50 or 48

430. Isocitrate Dehydrogenase (NAD+) (Adipocytes_fasting_ICDHxm)
   Isocitric acid + NAD -> Oxoglutaric acid + CO2 + NADH  (mitochondrion)
   Genes: (3421 or 3420 or 3419) or (3420 or 3421 or 3419) or (3420 or 3421 or 3419) or (3420 or 3421 or 3419) or (3421 or 3419 or 3420) or (3421 or 3419 or 3420)

431. "Leucine Transaminase, Mitochondrial" (Adipocytes_fasting_LEUTAm)
   Oxoglutaric acid + L-Leucine -> Ketoleucine + L-Glutamic acid  (mitochondrion)
   Genes: 587

432. 2-Oxoisovalerate Dehydrogenase (Acylating (Adipocytes_fasting_OIVD1m)
   Ketoleucine + CoA + NAD -> CO2 + Isovaleryl-CoA + NADH  (mitochondrion)
   Genes: (1629 or (594 or 593) or 1738) or (1629 or 1738 or (594 or 593))

433. "Acyl Coenzyme A Dehydrogenase (Isovaleryl Coenzyme A), Mitochondrial" (Adipocytes_fasting_ACOAD8m)
   FAD + Isovaleryl-CoA -> 3-Methylcrotonyl-CoA + FADH  (mitochondrion)
   Genes: 3712

434. "Methylcrotonoyl Coenzyme A Carboxylase, Mitochondrial" (Adipocytes_fasting_MCCCrm)
   3-Methylcrotonyl-CoA + ATP + Hydrogen carbonate -> 3-Methylglutaconyl-CoA + ADP + Hydrogen Ion + Phosphate  (mitochondrion)
   Genes: 56922 or 64087

435. "Methylglutaconyl Coenzyme A Hydratase (Reversible), Mitochondrial" (Adipocytes_fasting_MGCHrm)
   3-Methylglutaconyl-CoA + H2O -> 3-Hydroxy-3-methylglutaryl-CoA  (mitochondrion)
   Genes: 549

436. Hydroxymethylglutaryl Coenzyme A Lyase (Adipocytes_fasting_HMGLm)
   3-Hydroxy-3-methylglutaryl-CoA -> Acetoacetic acid + Acetyl-CoA  (mitochondrion)
   Genes: 3155 or 54511

437. "Acetoacetate Decarboxylation (Irreversible), Mitochondrial" (Adipocytes_fasting_ADCim)
   Acetoacetic acid + Hydrogen Ion -> Acetone + CO2  (mitochondrion)

438. "Acetyl Coenzyme A Carboxylase, Beta Isoform" (Adipocytes_fasting_ACCOACm)
   Acetyl-CoA + ATP + Hydrogen carbonate -> ADP + Hydrogen Ion + Malonyl-CoA + Phosphate  (mitochondrion)
   Genes: 32

439. Palmitoyl Coenzyme A:L-Carnitine O-Palmitoyltransferase (Adipocytes_fasting_r0432)
   L-Carnitine + Hydrogen Ion + Malonyl-CoA <-> Malonylcarnitine + CoA  (mitochondrion)
   Genes: 1374 or 1376

440. Succinyl Coenzyme A:Glycine C-Succinyl-Transferase (Decarboxylating) (Adipocytes_fasting_r0517)
   2-Amino-3-Oxoadipate + Hydrogen Ion <-> 5-Aminolevulinic acid + CO2  (mitochondrion)
   Genes: 211 or 212

441. (S)-Methylmalonyl Coenzyme A Hydrolase (Adipocytes_fasting_r0571)
   H2O + Methylmalonyl-CoA <-> Methylmalonic acid + CoA + Hydrogen Ion  (mitochondrion)

442. "(S)-Methylmalonate Semialdehyde:NAD+ Oxidoreductase Valine, Leucine And Isoleucine Degradation" (Adipocytes_fasting_r0643)
   2-Methyl-3-oxopropanoic acid + H2O + NAD <-> Methylmalonic acid + 2 Hydrogen Ion + NADH  (mitochondrion)
   Genes: 224 or 217 or 219 or 223 or 501

443. Trans-Hex-2-Enoyl Coenzyme A Reductase (Adipocytes_fasting_r0791)
   Hydrogen Ion + trans-2-Hexenoyl-CoA + NADPH <-> Hexanoyl-CoA + NADP  (mitochondrion)
   Genes: 55825 or 51102

444. "Fatty Acid Beta Oxidation (C6->C4), Mitochondrial" (Adipocytes_fasting_FAOXC6C4m)
   CoA + FAD + H2O + Hexanoyl-CoA + NAD -> Acetyl-CoA + Butyryl-CoA + FADH + Hydrogen Ion + NADH  (mitochondrion)
   Genes: 34 or 1892 or 3033 or 10449

445. Citrate Synthase (Adipocytes_fasting_CSm)
   Acetyl-CoA + H2O + Oxalacetic acid -> Citric acid + CoA + Hydrogen Ion  (mitochondrion)
   Genes: 1431 or 1431

446. Citrate Hydro-Lyase (Adipocytes_fasting_r0317)
   Citric acid <-> cis-Aconitic acid + H2O  (mitochondrion)
   Genes: 50 or 48

447. "Reduction (C10:2->C10:1), Mitochondrial" (Adipocytes_fasting_FAOXC102C101m)
   "2,4-Decadienoyl Coenzyme A" + Hydrogen Ion + NADPH -> 3-Decenoyl Coenzyme A + NADP  (mitochondrion)
   Genes: 1666

448. Dodecenoyl Coenzyme A Isomerase (Adipocytes_fasting_RE3628M)
   (2E)-Decenoyl-CoA <-> 3-Decenoyl Coenzyme A  (mitochondrion)
   Genes: 1632 or 10455 or 1962

449. Adipocytes_fasting_FAOXC101m
   3-Decenoyl Coenzyme A -> (2E)-Decenoyl-CoA  (mitochondrion)
   Genes: 1632

450. "Fatty Acid Beta Oxidation (C10:1->C8), Mitochondrial" (Adipocytes_fasting_FAOXC101C8m)
   CoA + (2E)-Decenoyl-CoA + H2O + NAD -> Acetyl-CoA + Hydrogen Ion + NADH + Octanoyl-CoA  (mitochondrion)
   Genes: 1892 or 3033 or 10449

451. "Carnitine O-Aceyltransferase, Mitochondrial" (Adipocytes_fasting_CSNATm)
   L-Acetylcarnitine + CoA <-> Acetyl-CoA + L-Carnitine  (mitochondrion)
   Genes: 1384

452. Glycine C-Acetyltransferase (Adipocytes_fasting_GLYATm)
   Acetyl-CoA + Glycine -> L-2-Amino-3-oxobutanoic acid + CoA  (mitochondrion)
   Genes: 23464

453. Acetyl Coenzyme A Hydrolase (Adipocytes_fasting_r0062)
   Acetyl-CoA + H2O -> Acetic acid + CoA + Hydrogen Ion  (mitochondrion)
   Genes: 134526

454. Acetyl Coenzyme A Synthetase (Adipocytes_fasting_ACSm)
   Acetic acid + ATP + CoA -> Acetyl-CoA + AMP + Pyrophosphate  (mitochondrion)
   Genes: 84532

455. Octanoyl Coenzyme A:Acetyl Coenzyme A C-Acyltransferase (Adipocytes_fasting_r0634)
   Acetyl-CoA + Octanoyl-CoA <-> 3-Oxodecanoyl-CoA + CoA  (mitochondrion)
   Genes: (10449 or 3032) or (3032 or 30)

456. (S)-Hydroxydecanoyl Coenzyme A:NAD+ Oxidoreductase (Adipocytes_fasting_r0726)
   (S)-Hydroxydecanoyl-CoA + NAD <-> 3-Oxodecanoyl-CoA + Hydrogen Ion + NADH  (mitochondrion)
   Genes: 3030 or 1962 or 3033

457. "Fatty Acid Beta Oxidation (C10:3->C10:2), Mitochondrial" (Adipocytes_fasting_FAOXC103C102m)
   "2,4,7-Decatrienoyl Coenzyme A" + Hydrogen Ion + NADPH -> "3,7-Decadienoyl Coenzyme A" + NADP  (mitochondrion)
   Genes: 1666

458. "Isomerization (C10:2), Mitochondrial" (Adipocytes_fasting_FAOXC102m)
   "3,7-Decadienoyl Coenzyme A" -> "2,7-Decadienoyl Coenzyme A"  (mitochondrion)
   Genes: 1632

459. "Fatty Acid Beta Oxidation (C10:2->C8:1), Mitochondrial" (Adipocytes_fasting_FAOXC102C81m)
   "2,7-Decadienoyl Coenzyme A" + CoA + H2O + NAD -> Acetyl-CoA + Hydrogen Ion + NADH + 5-Octenoyl Coenzyme A  (mitochondrion)
   Genes: 1892 or 3033 or 10449

460. "2, 4-Dienoyl Coenzyme A Reductase (NADPH)" (Adipocytes_fasting_HMR_3446)
   "2-Trans-Cis,Cis,Cis,Cis-4,8,11,14-Eicosapentaenoyl Coenzyme A" + Hydrogen Ion + NADPH -> "Trans-3-Cis-8,11,14-Eicosatetraenoyl Coenzyme A" + NADP  (mitochondrion)
   Genes: 1666 or 26063

461. Dodecenoyl Coenzyme A Isomerase (Adipocytes_fasting_HMR_3447)
   "Trans-3-Cis-8,11,14-Eicosatetraenoyl Coenzyme A" -> "Trans-2-Cis,Cis,Cis-8,11,14-Eicosatetraenoyl Coenzyme A"  (mitochondrion)
   Genes: 1891 or 1632 or 10455

462. Enoyl Coenzyme A Hydratase (Adipocytes_fasting_HMR_3449)
   "Trans-2-Cis,Cis,Cis-8,11,14-Eicosatetraenoyl Coenzyme A" + H2O -> 3(S)-Hydroxy-Dihomo-Gama-Linolenoyl Coenzyme A  (mitochondrion)
   Genes: 3030 or 1892

463. 3-Hydroxyacyl Coenzyme A Dehydrogenase (Adipocytes_fasting_HMR_3450)
   3(S)-Hydroxy-Dihomo-Gama-Linolenoyl Coenzyme A + NAD -> 3-Oxo-Dihomo-Gama-Linolenoyl Coenzyme A + Hydrogen Ion + NADH  (mitochondrion)
   Genes: 3028 or 3030 or 3033

464. Acetyl Coenzyme A C-Acyltransferase (Adipocytes_fasting_HMR_3451)
   3-Oxo-Dihomo-Gama-Linolenoyl Coenzyme A + CoA -> Acetyl-CoA + Gamma-linolenoyl-CoA  (mitochondrion)
   Genes: 3030 or 3032 or 10449

465. Beta Oxidation of Fatty Acid (Adipocytes_fasting_FAOXC183806m)
   5 CoA + 5 H2O + Gamma-linolenoyl-CoA + 5 NAD + 2 Oxygen -> 5 Acetyl-CoA + 2 Hydrogen peroxide + 5 Hydrogen Ion + 5 NADH + Octanoyl-CoA  (mitochondrion)
   Genes: 34 or 35

466. 3-Oxopropionyl Coenzyme A:NAD+ Oxidoreductase (Adipocytes_fasting_HMR_9803)
   2 Hydrogen Ion + Malonyl-CoA + NADPH -> Malonyl-CoA semialdehyde + H2O + NADP  (mitochondrion)

467. HMR_9804 (Adipocytes_fasting_HMR_9804)
   Malonyl-CoA semialdehyde + Hydrogen Ion + NADPH -> 3-Hydroxypropionyl-CoA + NADP  (mitochondrion)
   Genes: 51171 or 80270 or 10202 or 10553 or 7923 or 157506 or 130752 or 145226 or 84869 or 1487 or 112724 or 56898 or 374875 or 121214 or 195814 or 3291 or 100288072 or 93517 or 51741 or 1645 or 340811 or 128 or 57016 or 51170 or 1109 or 7923 or 7923 or 441282 or 7923 or 7923 or 7923 or 57665

468. 3-Hydroxyisobutyryl Coenzyme A Hydrolase (Adipocytes_fasting_r0596)
   3-Hydroxypropionyl-CoA + H2O -> Hydroxypropionic acid + CoA + Hydrogen Ion  (mitochondrion)
   Genes: 26275

469. 3-Hydroxypropanoate:NAD+ Oxidoreductase (Adipocytes_fasting_r0365)
   Hydroxypropionic acid + NAD -> Hydrogen Ion + Malonic semialdehyde + NADH  (mitochondrion)

470. 5-Aminolevulinate Synthase (Adipocytes_fasting_ALASm)
   Glycine + Hydrogen Ion + Succinyl-CoA -> 5-Aminolevulinic acid + CO2 + CoA  (mitochondrion)
   Genes: 212 or 23464 or 211 or 211

471. Trans-Dec-2-Enoyl Coenzyme A Reductase (Adipocytes_fasting_r0735)
   Decanoyl-CoA (n-C10:0CoA) + NADP <-> (2E)-Decenoyl-CoA + Hydrogen Ion + NADPH  (mitochondrion)
   Genes: 55825 or 51102

472. (S)-Hydroxydecanoyl Coenzyme A Hydro-Lyase (Adipocytes_fasting_r0728)
   (S)-Hydroxydecanoyl-CoA <-> (2E)-Decenoyl-CoA + H2O  (mitochondrion)
   Genes: 3030 or 1962 or 1892

473. Steroid 11-Beta-Hydroxylase (Adipocytes_fasting_P45011B11m)
   Deoxycorticosterone + Hydrogen Ion + NADPH + Oxygen -> Corticosterone + H2O + NADP  (mitochondrion)
   Genes: 1584

474. Adipocytes_fasting_FAOXC164GC163m
   Hydrogen Ion + Adipocytes_hexdectecoa + NADPH -> Adipocytes_3hexdtricoa + NADP  (mitochondrion)
   Genes: 1666

475. Adipocytes_fasting_FAOXC163Gm
   Adipocytes_3hexdtricoa -> Adipocytes_2hexdtricoa  (mitochondrion)
   Genes: 1632

476. Adipocytes_fasting_FAOXC163GC142m
   Adipocytes_2hexdtricoa + CoA + H2O + NAD -> Acetyl-CoA + Hydrogen Ion + NADH + "5,8-Tetradecadienoyl Coenzyme A"  (mitochondrion)
   Genes: 3030 or 3032

477. Adipocytes_fasting_FAOXC165C164m
   Hydrogen Ion + Adipocytes_hexdpencoa + NADPH -> Adipocytes_3hexdtetcoa + NADP  (mitochondrion)
   Genes: 1666

478. Adipocytes_fasting_FAOXC164m
   Adipocytes_3hexdtetcoa -> Adipocytes_2hexdtetcoa  (mitochondrion)
   Genes: 1632

479. Adipocytes_fasting_FAOXC164C143m
   Adipocytes_2hexdtetcoa + CoA + H2O + NAD -> "5,8,11-Tetradecatrienoyl Coenzyme A" + Acetyl-CoA + Hydrogen Ion + NADH  (mitochondrion)
   Genes: 3030 or 3032

480. "Fatty Acid Beta Oxidation (C14:3->C12:3), Mitochondrial" (Adipocytes_fasting_FAOXC143C123m)
   "5,8,11-Tetradecatrienoyl Coenzyme A" + CoA + FAD + H2O + NAD -> "3,6,9-Dodecatrienoyl Coenzyme A" + Acetyl-CoA + FADH + Hydrogen Ion + NADH  (mitochondrion)
   Genes: 37 or 3030 or 3032

481. "Isomerization (C12:3), Mitochondrial" (Adipocytes_fasting_FAOXC123m)
   "3,6,9-Dodecatrienoyl Coenzyme A" -> "2,6,9-Dodecatrienoyl Coenzyme A"  (mitochondrion)
   Genes: 1632

482. "Fatty Acid Beta Oxidation (C12:3->C10:2), Mitochondrial" (Adipocytes_fasting_FAOXC123C102m)
   "2,6,9-Dodecatrienoyl Coenzyme A" + CoA + H2O + NAD -> Acetyl-CoA + "4,7-Decadienoyl Coenzyme A" + Hydrogen Ion + NADH  (mitochondrion)
   Genes: 1892 or 3033 or 10449

483. "Fatty Acid Beta Oxidation (C10:2->C10:3), Mitochondrial" (Adipocytes_fasting_FAOXC102C103m)
   "4,7-Decadienoyl Coenzyme A" + FAD -> "2,4,7-Decatrienoyl Coenzyme A" + FADH  (mitochondrion)
   Genes: 34

484. Adipocytes_fasting_FAOXC227C226m
   Adipocytes_docohepcoa + Hydrogen Ion + NADPH -> Adipocytes_docosahexcoa + NADP  (mitochondrion)
   Genes: 1666

485. Adipocytes_fasting_FAOXC226m
   Adipocytes_docosahexcoa -> Adipocytes_2docohexecoa  (mitochondrion)
   Genes: 1632

486. Adipocytes_fasting_FAOXC226C205m
   Adipocytes_2docohexecoa + CoA + H2O + NAD -> Adipocytes_5eipencoa + Acetyl-CoA + Hydrogen Ion + NADH  (mitochondrion)
   Genes: 37 or 3030 or 3032

487. Adipocytes_fasting_FAOXC205C185m
   Adipocytes_5eipencoa + CoA + FAD + H2O + NAD -> Adipocytes_3octpencoa + Acetyl-CoA + FADH + Hydrogen Ion + NADH  (mitochondrion)
   Genes: 37 or 3030 or 3032

488. Adipocytes_fasting_FAOXC185m
   Adipocytes_3octpencoa -> Adipocytes_2octpencoa  (mitochondrion)
   Genes: 1632

489. Adipocytes_fasting_FAOXC185C164m
   Adipocytes_2octpencoa + CoA + H2O + NAD -> Adipocytes_4hexdtetcoa + Acetyl-CoA + Hydrogen Ion + NADH  (mitochondrion)
   Genes: 37 or 3030 or 3032

490. Adipocytes_fasting_FAOXC164C165m
   Adipocytes_4hexdtetcoa + FAD -> FADH + Adipocytes_hexdpencoa  (mitochondrion)
   Genes: 37

491. "Fatty Acid Beta Oxidation (C14:2->C12:2), Mitochondrial" (Adipocytes_fasting_FAOXC142C122m)
   CoA + FAD + H2O + NAD + "5,8-Tetradecadienoyl Coenzyme A" -> "3,6-Dodecadienoyl Coenzyme A" + Acetyl-CoA + FADH + Hydrogen Ion + NADH  (mitochondrion)
   Genes: 37 or 3030 or 3032

492. "Isomerization (C12:2), Mitochondrial" (Adipocytes_fasting_FAOXC122m)
   "3,6-Dodecadienoyl Coenzyme A" -> "2,6-Dodecadienoyl Coenzyme A"  (mitochondrion)
   Genes: 1632

493. "Fatty Acid Beta Oxidation (C12:2->C10:1), Mitochondrial" (Adipocytes_fasting_FAOXC122C101m)
   "2,6-Dodecadienoyl Coenzyme A" + CoA + H2O + NAD -> Acetyl-CoA + 4-Decenoyl Coenzyme A + Hydrogen Ion + NADH  (mitochondrion)
   Genes: 1892 or 3033 or 10449

494. "Fatty Acid Beta Oxidation (C10:1->C10:2), Mitochondrial" (Adipocytes_fasting_FAOXC101C102m)
   4-Decenoyl Coenzyme A + FAD -> "2,4-Decadienoyl Coenzyme A" + FADH  (mitochondrion)
   Genes: 51 or 34

495. "Methylmalonate-Semialdehyde Dehydrogenase (Malonic Semialdehyde), Mitochondrial" (Adipocytes_fasting_MMSAD3m)
   CoA + Malonic semialdehyde + NAD -> Acetyl-CoA + CO2 + NADH  (mitochondrion)
   Genes: 4329

496. Beta Oxidation of Med/Long Chain Fatty Acid (Adipocytes_fasting_FAOXC80)
   3 CoA + 3 FAD + 3 H2O + 3 NAD + Octanoyl-CoA -> 4 Acetyl-CoA + 3 FADH + 3 Hydrogen Ion + 3 NADH  (mitochondrion)
   Genes: 35 or 34

497. "Fatty Acid Beta Oxidation (C8->C6), Mitochondrial" (Adipocytes_fasting_FAOXC8C6m)
   CoA + FAD + H2O + NAD + Octanoyl-CoA -> Acetyl-CoA + FADH + Hydrogen Ion + Hexanoyl-CoA + NADH  (mitochondrion)
   Genes: 34 or 1892 or 3033 or 10449

498. Octanoyl Coenzyme A:L-Carnitine O-Octanoyltransferase (Adipocytes_fasting_r0636)
   L-Octanoylcarnitine + CoA <-> L-Carnitine + Octanoyl-CoA  (mitochondrion)
   Genes: 54677

499. C160 Transport into the Mitochondria (Adipocytes_fasting_C160CPT2)
   CoA + L-Palmitoylcarnitine <-> L-Carnitine + Palmityl-CoA  (mitochondrion)
   Genes: 1376 or 1374

500. Carnitine O-Stearoyl Transferase (Adipocytes_fasting_C180CPT2)
   CoA + O-Octadecanoyl-R-Carnitine <-> L-Carnitine + Stearoyl-CoA  (mitochondrion)
   Genes: 1376

501. C226 Transport into the Mitochondria (Adipocytes_fasting_C226CPT2)
   Docosahexaenoylcarnitine + CoA <-> Cervonyl Coenzyme A + L-Carnitine  (mitochondrion)
   Genes: 1376

502. Beta Oxidation of Long Chain Fatty Acid (Adipocytes_fasting_FAOXC226)
   Cervonyl Coenzyme A + 10 CoA + 4 FAD + 10 H2O + 10 NAD -> 11 Acetyl-CoA + 4 FADH + 10 Hydrogen Ion + 10 NADH  (mitochondrion)
   Genes: 35 or 34

503. Adipocytes_fasting_FAOXC226205m
   Cervonyl Coenzyme A + CoA + H2O + NAD -> Acetyl-CoA + Hydrogen Ion + NADH + Adipocytes_tmndnccoa  (mitochondrion)
   Genes: 35 or 34

504. Adipocytes_fasting_FAOXC2051843m
   CoA + H2O + NAD + Adipocytes_tmndnccoa -> Acetyl-CoA + Hydrogen Ion + NADH + Adipocytes_strdnccoa  (mitochondrion)
   Genes: 34 or 35

505. Adipocytes_fasting_FAOXC18480m
   5 CoA + FAD + 5 H2O + 5 NAD + Adipocytes_strdnccoa -> 5 Acetyl-CoA + FADH + 5 Hydrogen Ion + 5 NADH + Octanoyl-CoA  (mitochondrion)
   Genes: 34 or 35

506. Adipocytes_fasting_FAOXC184C164m
   CoA + FAD + H2O + NAD + Adipocytes_strdnccoa -> Adipocytes_4hexdtetcoa + Acetyl-CoA + FADH + Hydrogen Ion + NADH  (mitochondrion)
   Genes: 37 or 3030 or 3032

507. Adipocytes_fasting_FAOXC226C227m
   Cervonyl Coenzyme A + FAD -> Adipocytes_docohepcoa + FADH  (mitochondrion)
   Genes: 37

508. "Carnitine O-Aceyltransferase, Mitochondrial" (Adipocytes_fasting_CSNAT2m)
   CoA + Propionylcarnitine <-> L-Carnitine + Propionyl-CoA  (mitochondrion)
   Genes: 1384

509. Carnitine Transferase (Adipocytes_fasting_LNLNCACPT2)
   CoA + Alpha-linolenyl carnitine <-> L-Carnitine + Alpha-Linolenoyl-CoA  (mitochondrion)
   Genes: 1376

510. Carnitine Transferase (Adipocytes_fasting_TTDCPT2)
   CoA + Tetradecenoylcarnitine <-> L-Carnitine + Tetradecanoyl-CoA  (mitochondrion)
   Genes: 1376

511. Transport of Butyryl Carnitine in the Mitochondrial Matrix for Final Hydrolysis (Adipocytes_fasting_C4CRNCPT2)
   Butyrylcarnitine + CoA <-> Butyryl-CoA + L-Carnitine  (mitochondrion)
   Genes: 1376

512. "Fatty Acid Beta Oxidation (C4->C2), Mitochondrial" (Adipocytes_fasting_FAOXC4C2m)
   Butyryl-CoA + CoA + FAD + H2O + NAD -> 2 Acetyl-CoA + FADH + Hydrogen Ion + NADH  (mitochondrion)
   Genes: 35 or 1892 or 3033 or 10449

513. Carnitine O-Acetyltransferase (Adipocytes_fasting_HMR_2610)
   Tetradecanoylcarnitine + CoA <-> L-Carnitine + Tetradecanoyl-CoA  (mitochondrion)
   Genes: 1384 or 1376

514. Carnitine O-Acetyltransferase (Adipocytes_fasting_HMR_2713)
   Octadecatrienoylcarnitine + CoA <-> L-Carnitine + Alpha-Linolenoyl-CoA  (mitochondrion)
   Genes: 1384 or 1376

515. Transport of Hexadecenoyl Coenzyme A into Mitochondrial Matrix (Adipocytes_fasting_C161CPT2)
   CoA + Palmitoleoyl-Carnitine <-> L-Carnitine + Palmitoleyl CoA  (mitochondrion)
   Genes: 1376

516. "Fatty Acid Beta Oxidation (C16:1->C14:1), Mitochondrial" (Adipocytes_fasting_FAOXC161C141m)
   CoA + FAD + H2O + Palmitoleyl CoA + NAD -> Acetyl-CoA + FADH + Hydrogen Ion + NADH + 7-Tetradecenoyl Coenzyme A  (mitochondrion)
   Genes: 37 or 3030 or 3032

517. "Fatty Acid Beta Oxidation (C14:1->C12:1), Mitochondrial" (Adipocytes_fasting_FAOXC141C121m)
   CoA + FAD + H2O + NAD + 7-Tetradecenoyl Coenzyme A -> Acetyl-CoA + 5-Dodecenoyl Coenzyme A + FADH + Hydrogen Ion + NADH  (mitochondrion)
   Genes: 37 or 3030 or 3032

518. "Fatty Acid Beta Oxidation (C12:1->C10:1), Mitochondrial" (Adipocytes_fasting_FAOXC121C101m)
   CoA + 5-Dodecenoyl Coenzyme A + FAD + H2O + NAD -> Acetyl-CoA + 3-Decenoyl Coenzyme A + FADH + Hydrogen Ion + NADH  (mitochondrion)
   Genes: 34 or 1892 or 3033 or 10449